Phenylpropanoid biosynthesis in Escherichia coli MS 145 7
Subsystem of AGORA2 Escherichia coli MS 145 7, a genome-scale metabolic model of Escherichia coli MS 145 7, version 2.01. It holds 4 reactions and 2 genes.

1. Coniferyl aldehyde:NADP oxidoreductase
   Coniferaldehyde + H2O + NADP+ <=> Ferulate + 2 H+ + NADPH  (cytosol)
   Genes: WP_000173200.1 or HMPREF9348_RS17895

2. Coniferyl aldehyde:NAD oxidoreductase
   Coniferaldehyde + H2O + NAD+ <=> Ferulate + 2 H+ + NADH  (cytosol)
   Genes: WP_000173200.1 or HMPREF9348_RS17895

3. sinapoyl aldehyde:NADP oxidoreductase
   H2O + NADP+ + Sinapaldehyde <=> 2 H+ + NADPH + Sinapate  (cytosol)
   Genes: WP_000173200.1 or HMPREF9348_RS17895

4. sinapoyl aldehyde:NAD oxidoreductase
   H2O + NAD+ + Sinapaldehyde <=> 2 H+ + NADH + Sinapate  (cytosol)
   Genes: HMPREF9348_RS17895 or WP_000173200.1